One subsystem of Rhodosporidium toruloides-GEM_v1.3.0 (ranaabarghout/kinGEMs), a genome-scale metabolic model of Rhodotorula toruloides NP11: 79 reactions and 35 genes.
The model file names no subsystems; reactions are grouped by the subsystem or pathway that their identifiers have in BiGG, VMH, KEGG or MetaCyc, so a group may be only a fragment of its pathway.

- ATP [cytoplasm] + H2O [cytoplasm] → ADP [cytoplasm] + H+ [extracellular] + phosphate [cytoplasm]. ATPase, cytosolic (EC 3.6.1.5, 3.6.3.6), encoded by RHTO_00390. Included by getModelFromHomology
- 2 ATP + bicarbonate + H2O + L-glutamine → 2 ADP + carbamoyl phosphate + 2 H+ + L-glutamate + phosphate in the cytoplasm. carbamoyl-phosphate synthase (glutamine-hydrolysing) (EC 2.1.3.2, 6.3.5.5), encoded by RHTO_04703 or RHTO_05549 or RHTO_06321. Included by getModelFromHomology
- carbamoyl phosphate + L-aspartate → H+ + N-carbamoyl-L-aspartate + phosphate in the cytoplasm. aspartate carbamoyltransferase (EC 2.1.3.2, 6.3.5.5), encoded by RHTO_04703 or RHTO_05549. Included by getModelFromHomology
- cytidine + GTP → CMP + GDP + H+ in the cytoplasm. cytidine kinase (GTP) (EC 2.7.1.48), encoded by RHTO_01996. Included by getModelFromHomology
- cytosine + H+ + H2O → ammonium + uracil in the cytoplasm. cytosine deaminase (EC 3.5.4.1), encoded by RHTO_07998. Included by getModelFromHomology
- PRPP + uracil → diphosphate + UMP in the cytoplasm. uracil phosphoribosyltransferase (EC 2.4.2.9), encoded by RHTO_01067. Included by getModelFromHomology
- ATP + UMP → ADP + UDP in the cytoplasm. UMP kinase (EC 2.7.4.14), encoded by RHTO_06216. Included by getModelFromHomology
- ribose-5-phosphate + uracil → H2O + pseudouridine 5'-phosphate in the cytoplasm. yUMP synthetase (EC 5.4.99.-, 5.4.99.25, 5.4.99.44, 5.4.99.45), encoded by RHTO_00892 or RHTO_01163 or RHTO_02180. Included by getModelFromHomology
- dCMP + H+ + H2O → ammonium + dUMP in the cytoplasm. dCMP deaminase (EC 3.5.4.12), encoded by RHTO_00239. Included by getModelFromHomology
- 5,10-methylenetetrahydrofolate + dUMP → dihydrofolic acid + dTMP in the cytoplasm. thymidylate synthase (EC 2.1.1.45), encoded by RHTO_07482 or RHTO_07483. Included by getModelFromHomology
- ATP + dTMP → ADP + dTDP in the cytoplasm. dTMP kinase (EC 2.7.4.9), encoded by RHTO_02875. Included by getModelFromHomology
- ATP + dTDP → ADP + dTTP in the cytoplasm. nucleoside diphosphate kinase (EC 2.7.4.6), encoded by RHTO_03292. Included by getModelFromHomology
- cytidine + dTTP → CMP + dTDP + H+ in the cytoplasm. dTTP:cytidine 5'-phosphotransferase (EC 2.7.1.48), encoded by RHTO_01067 or RHTO_01996. Included by getModelFromHomology
- dTDP + H2O → dTMP + H+ + phosphate in the cytoplasm. dTDP phosphohydrolase (EC 3.6.1.5), encoded by RHTO_00390. Included by getModelFromHomology
- dTTP + uridine → dTDP + H+ + UMP in the cytoplasm. dTTP:uridine 5'-phosphotransferase (EC 2.7.1.48), encoded by RHTO_01067 or RHTO_01996. Included by getModelFromHomology
- dTTP + H2O → dTDP + H+ + phosphate in the cytoplasm. dTTP nucleotidohydrolase (EC 3.6.1.5), encoded by RHTO_00390. Included by getModelFromHomology
- ATP + dUMP → ADP + dUDP in the cytoplasm. uridylate kinase (dUMP) (EC 2.7.4.14), encoded by RHTO_06216. Included by getModelFromHomology
- ATP + dUDP → ADP + dUTP in the cytoplasm. nucleoside diphosphate kinase (EC 2.7.4.6), encoded by RHTO_03292. Included by getModelFromHomology
- dUTP + H2O → diphosphate + dUMP + H+ in the cytoplasm. dUTP diphosphatase (EC 3.6.1.23), encoded by RHTO_05908 or RHTO_07202. Included by getModelFromHomology
- dUTP + uridine → dUDP + H+ + UMP in the cytoplasm. dUTP:uridine 5'-phosphotransferase (EC 2.7.1.48), encoded by RHTO_01067 or RHTO_01996. Included by getModelFromHomology
- cytidine + dUTP → CMP + dUDP + H+ in the cytoplasm. dUTP:cytidine 5'-phosphotransferase (EC 2.7.1.48), encoded by RHTO_01067 or RHTO_01996. Included by getModelFromHomology
- (S)-dihydroorotate + H2O → H+ + N-carbamoyl-L-aspartate in the cytoplasm. dihydroorotase (EC 3.5.2.3), encoded by RHTO_04690. Included by getModelFromHomology
- (S)-dihydroorotate + fumarate → orotate + succinate in the cytoplasm. dihydoorotic acid dehydrogenase (EC 1.3.98.1), encoded by RHTO_05197. Identified from homology to Yarrowia lipolytica
- L-allothreonine + NADP(+) → H+ + L-2-amino-3-oxobutanoate + NADPH in the cytoplasm. L-allo-threonine dehydrogenase (EC 1.1.1.381), encoded by RHTO_06919. Included by getModelFromHomology
- L-serine + NADP(+) → H+ + L-alpha-formylglycine + NADPH in the cytoplasm. L-serine dehydrogenase (EC 1.1.1.381), encoded by RHTO_06919. Included by getModelFromHomology
- ADP + H2O → AMP + H+ + phosphate in the cytoplasm. nucleoside diphosphatase (EC 3.6.1.5), encoded by RHTO_00390. Included by getModelFromHomology
- GDP + H2O → GMP + H+ + phosphate in the cytoplasm. nucleoside diphosphatase (EC 3.6.1.5), encoded by RHTO_00390. Included by getModelFromHomology
- H2O + UDP → H+ + phosphate + UMP in the cytoplasm. nucleoside diphosphatase (EC 3.6.1.5), encoded by RHTO_00390. Included by getModelFromHomology
- H2O + UDP → H+ + phosphate + UMP in the Golgi. nucleoside diphosphatase (EC 3.6.1.42), encoded by RHTO_03994. Included by getModelFromHomology
- ATP + GDP → ADP + GTP in the cytoplasm. nucleoside diphosphate kinase (EC 2.7.4.6), encoded by RHTO_03292. Included by getModelFromHomology
- ATP + dIDP → ADP + dITP in the cytoplasm. nucleoside diphosphate kinase (EC 2.7.4.6), encoded by RHTO_03292. Included by getModelFromHomology
- GTP + H2O → GDP + H+ + phosphate in the cytoplasm. nucleoside triphosphatase (EC 3.6.1.5), encoded by RHTO_00390 or RHTO_00975 or RHTO_01584 or RHTO_02880 or RHTO_05705. Included by getModelFromHomology
- ATP + UDP → ADP + UTP in the cytoplasm. nucleoside-diphosphate kinase (ATP:UDP) (EC 2.7.4.6), encoded by RHTO_03292. Included by getModelFromHomology
- ATP + H2O + L-glutamine + UTP → ADP + CTP + 2 H+ + L-glutamate + phosphate in the cytoplasm. CTP synthase (glutamine) (EC 6.3.4.2), encoded by RHTO_01947. Included by getModelFromHomology
- CTP + H2O → CDP + H+ + phosphate in the cytoplasm. nucleoside triphosphatase (EC 3.6.1.5), encoded by RHTO_00390. Included by getModelFromHomology
- CDP + H2O → CMP + H+ + phosphate in the cytoplasm. nucleoside diphosphatase (EC 3.6.1.5), encoded by RHTO_00390. Included by getModelFromHomology
- ATP + CDP → ADP + CTP in the cytoplasm. nucleoside diphosphate kinase (EC 2.7.4.6), encoded by RHTO_03292. Included by getModelFromHomology
- CDP + TRX1 → dCDP + H2O + TRX1 disulphide in the cytoplasm. ribonucleotide reductase (EC 1.17.4.1), encoded by RHTO_01070 or RHTO_04356 or RHTO_06445. Included by getModelFromHomology
- ATP + dCDP → ADP + dCTP in the cytoplasm. nucleoside diphosphate kinase (EC 2.7.4.6), encoded by RHTO_03292. Included by getModelFromHomology
- dCTP + H+ + H2O → ammonium + dUTP in the cytoplasm. dCTP deaminase (EC 3.5.4.12), encoded by RHTO_00239. Included by getModelFromHomology
- dCTP + uridine → dCDP + H+ + UMP in the cytoplasm. dCTP:uridine 5'-phosphotransferase (EC 2.7.1.48), encoded by RHTO_01067 or RHTO_01996. Included by getModelFromHomology
- cytidine + dCTP → CMP + dCDP + H+ in the cytoplasm. dCTP:cytidine 5'-phosphotransferase (EC 2.7.1.48), encoded by RHTO_01067 or RHTO_01996. Included by getModelFromHomology
- ammonium + ATP + UTP → ADP + CTP + 2 H+ + phosphate in the cytoplasm. CTP synthase (NH3) (EC 6.3.4.2), encoded by RHTO_01947. Included by getModelFromHomology
- H2O + UTP → H+ + phosphate + UDP in the cytoplasm. nucleoside triphosphatase (EC 3.6.1.5), encoded by RHTO_00390. Included by getModelFromHomology
- cytidine + UTP → CMP + H+ + UDP in the cytoplasm. UTP:cytidine 5'-phosphotransferase (EC 2.7.1.48), encoded by RHTO_01067 or RHTO_01996. Included by getModelFromHomology
- uridine + UTP → H+ + UDP + UMP in the cytoplasm. UTP:uridine 5'-phosphotransferase (EC 2.7.1.48), encoded by RHTO_01067 or RHTO_01996. Included by getModelFromHomology
- H2O + UTP → diphosphate + H+ + UMP in the cytoplasm. Uridine triphosphate pyrophosphohydrolase (EC 3.6.1.19), encoded by RHTO_07202. Included by getModelFromHomology
- diphosphate + orotidine 5'-(dihydrogen phosphate) → orotate + PRPP in the cytoplasm. orotate phosphoribosyltransferase (EC 2.4.2.10), encoded by RHTO_03695. Included by getModelFromHomology
- H+ + orotidine 5'-(dihydrogen phosphate) → carbon dioxide + UMP in the cytoplasm. orotidine-5'-phosphate decarboxylase (EC 4.1.1.23), encoded by RHTO_02309. Included by getModelFromHomology
- nicotinamide ribose + phosphate → alpha-D-ribose 1-phosphate(2-) + H+ + nicotinamide in the cytoplasm. purine-nucleoside phosphorylase (EC 2.4.2.1, 2.4.2.28, 3.2.2.3), encoded by RHTO_04784 and RHTO_05934 and RHTO_05997. Identified from homology to Yarrowia lipolytica
- guanosine + phosphate → alpha-D-ribose 1-phosphate(2-) + guanine in the cytoplasm. guanosine phosphorylase (EC 2.4.2.1), encoded by RHTO_05997. Included by getModelFromHomology
- guanosine + phosphate → alpha-D-ribose 1-phosphate(2-) + guanine in the mitochondrion. guanosine phosphorylase (EC 2.4.2.1), encoded by RHTO_05997. Included by getModelFromHomology
- inosine + phosphate → alpha-D-ribose 1-phosphate(2-) + hypoxanthine in the cytoplasm. inosine phosphorylase (EC 2.4.2.1), encoded by RHTO_05997. Included by getModelFromHomology
- ADP + TRX1 → dADP + H2O + TRX1 disulphide in the cytoplasm. ribonucleotide reductase (EC 1.17.4.1), encoded by RHTO_01070 or RHTO_04356 or RHTO_06445. Included by getModelFromHomology
- ATP + dADP → ADP + dATP in the cytoplasm. nucleoside diphosphate kinase (EC 2.7.4.6), encoded by RHTO_03292. Included by getModelFromHomology
- cytidine + dATP → CMP + dADP + H+ in the cytoplasm. dATP:cytidine 5'-phosphotransferase (EC 2.7.1.48), encoded by RHTO_01067 or RHTO_01996. Included by getModelFromHomology
- dATP + uridine → dADP + H+ + UMP in the cytoplasm. dATP:uridine 5'-phosphotransferase (EC 2.7.1.48), encoded by RHTO_01067 or RHTO_01996. Included by getModelFromHomology
- ADP + TRX1 → dADP + H2O + TRX1 disulphide in the nucleus. ribonucleotide reductase (EC 1.17.4.1), encoded by RHTO_01070 or RHTO_04356 or RHTO_06445. Included by getModelFromHomology
- CDP + TRX1 → dCDP + H2O + TRX1 disulphide in the nucleus. ribonucleotide reductase (EC 1.17.4.1), encoded by RHTO_01070 or RHTO_04356 or RHTO_06445. Included by getModelFromHomology
- GDP + TRX1 → dGDP + H2O + TRX1 disulphide in the cytoplasm. ribonucleotide reductase (EC 1.17.4.1), encoded by RHTO_01070 or RHTO_04356 or RHTO_06445. Included by getModelFromHomology
- ATP + dGDP → ADP + dGTP in the cytoplasm. nucleoside diphosphate kinase (EC 2.7.4.6), encoded by RHTO_03292. Included by getModelFromHomology
- dGTP + uridine → dGDP + H+ + UMP in the cytoplasm. dGTP:uridine 5'-phosphotransferase (EC 2.7.1.48), encoded by RHTO_01067 or RHTO_01996. Included by getModelFromHomology
- cytidine + dGTP → CMP + dGDP + H+ in the cytoplasm. dGTP:cytidine 5'-phosphotransferase (EC 2.7.1.48), encoded by RHTO_01067 or RHTO_01996. Included by getModelFromHomology
- GDP + TRX1 → dGDP + H2O + TRX1 disulphide in the nucleus. ribonucleotide reductase (EC 1.17.4.1), encoded by RHTO_01070 or RHTO_04356 or RHTO_06445. Included by getModelFromHomology
- ATP + UMP → ADP + UDP in the nucleus. UMP kinase (EC 2.7.4.14), encoded by RHTO_06216. Included by getModelFromHomology
- ATP + uridine → ADP + H+ + UMP in the cytoplasm. uridine kinase (ATP:uridine) (EC 2.7.1.48), encoded by RHTO_01996. Included by getModelFromHomology
- GTP + uridine → GDP + H+ + UMP in the cytoplasm. uridine kinase (GTP:uridine) (EC 2.7.1.48), encoded by RHTO_01996. Included by getModelFromHomology
- ATP + dUMP → ADP + dUDP in the nucleus. uridylate kinase (dUMP) (EC 2.7.4.14), encoded by RHTO_06216. Included by getModelFromHomology
- ATP + CMP → ADP + CDP in the cytoplasm. cytidylate kinase (CMP), encoded by RHTO_06216. Identified from homology to Yarrowia lipolytica
- ATP + dCMP → ADP + dCDP in the cytoplasm. cytidylate kinase (dCMP), encoded by RHTO_06216. Identified from homology to Yarrowia lipolytica
- H2O + uridine → D-ribose + uracil in the cytoplasm. uridine hydrolase (EC 3.2.2.3), encoded by RHTO_04784. Identified from homology to Yarrowia lipolytica
- UDP + TRX1 → TRX1-disulphide + dUDP + H2O in the cytoplasm. ribonucleotide reductase (EC 1.17.4.1), encoded by RHTO_06445. Included by getModelFromHomology
- UDP [nucleus] + TRX1 [nucleus] → TRX1-disulphide [nucleus] + dUDP [nucleus] + H2O [cytoplasm]. ribonucleotide reductase (EC 1.17.4.1), encoded by RHTO_06445. Included by getModelFromHomology
- ATP + cytidine → ADP + CMP + H+ in the cytoplasm. ATP:cytidine 5'-phosphotransferase (EC 2.7.1.48), encoded by RHTO_01067 or RHTO_01996. Included by getModelFromHomology
- H2O + IDP → H+ + IMP + phosphate in the cytoplasm. nucleoside diphosphatase (EC 3.6.1.5), encoded by RHTO_00390. Included by getModelFromHomology
- ATP + IDP → ADP + ITP in the cytoplasm. nucleoside diphosphate kinase (EC 2.7.4.6), encoded by RHTO_03292. Included by getModelFromHomology
- H2O + ITP → H+ + IDP + phosphate in the cytoplasm. nucleoside triphosphatase (EC 3.6.1.5), encoded by RHTO_00390. Included by getModelFromHomology
- cytidine + ITP → CMP + H+ + IDP in the cytoplasm. ITP:cytidine 5'-phosphotransferase (EC 2.7.1.48), encoded by RHTO_01067 or RHTO_01996. Included by getModelFromHomology
- ITP + uridine → H+ + IDP + UMP in the cytoplasm. ITP:uridine 5'-phosphotransferase (EC 2.7.1.48), encoded by RHTO_01067 or RHTO_01996. Included by getModelFromHomology

Subsystem: Pyrimidine metabolism